Pathway: Lysine biosynthesis - Streptococcus mutans GS-5 (serotype c)
KEGG pathway smut00300
Organism: Streptococcus mutans GS-5 (serotype c) (Prokaryotes > Bacteria > Bacilli > Streptococcus)
Derived from the reference map by orthology, which does not show that the pathway is active here.
Class: Metabolism > Amino acid metabolism

## Lysine biosynthesis, succinyl-DAP pathway, aspartate => lysine (module M00016, partly present)
Step 1: L-Aspartate => 4-Phospho-L-aspartate. ATP + L-Aspartate <=> ADP + 4-Phospho-L-aspartate (R00480, EC 2.7.2.4). Catalysed by aspartate kinase: SMUGS5_07920.
Step 2: 4-Phospho-L-aspartate => L-Aspartate 4-semialdehyde. L-Aspartate 4-semialdehyde + Orthophosphate + NADP+ <=> 4-Phospho-L-aspartate + NADPH + H+ (R02291, EC 1.2.1.11). Catalysed by aspartate-semialdehyde dehydrogenase: SMUGS5_04375.
Step 3: L-Aspartate 4-semialdehyde => (2S,4S)-4-Hydroxy-2,3,4,5-tetrahydrodipicolinate. L-Aspartate 4-semialdehyde + Pyruvate <=> (2S,4S)-4-Hydroxy-2,3,4,5-tetrahydrodipicolinate + H2O (R10147, EC 4.3.3.7). Catalysed by 4-hydroxy-tetrahydrodipicolinate synthase: SMUGS5_04380.
Step 4: (2S,4S)-4-Hydroxy-2,3,4,5-tetrahydrodipicolinate => 2,3,4,5-Tetrahydrodipicolinate. 2,3,4,5-Tetrahydrodipicolinate + NAD+ + H2O <=> (2S,4S)-4-Hydroxy-2,3,4,5-tetrahydrodipicolinate + NADH + H+ (R04198, EC 1.17.1.8). Catalysed by 4-hydroxy-tetrahydrodipicolinate reductase: SMUGS5_03990. Alternatively: 2,3,4,5-Tetrahydrodipicolinate + NADP+ + H2O <=> (2S,4S)-4-Hydroxy-2,3,4,5-tetrahydrodipicolinate + NADPH + H+ (R04199, EC 1.17.1.8). Catalysed by 4-hydroxy-tetrahydrodipicolinate reductase: SMUGS5_03990.
Step 5: 2,3,4,5-Tetrahydrodipicolinate => N-Succinyl-2-L-amino-6-oxoheptanedioate. Succinyl-CoA + 2,3,4,5-Tetrahydrodipicolinate + H2O <=> CoA + N-Succinyl-2-L-amino-6-oxoheptanedioate (R04365, EC 2.3.1.117). Catalysed by 2,3,4,5-tetrahydropyridine-2,6-dicarboxylate N-succinyltransferase: SMUGS5_01285.
Step 6: N-Succinyl-2-L-amino-6-oxoheptanedioate <=> N-Succinyl-LL-2,6-diaminoheptanedioate. N-Succinyl-LL-2,6-diaminoheptanedioate + 2-Oxoglutarate <=> N-Succinyl-2-L-amino-6-oxoheptanedioate + L-Glutamate (R04475, EC 2.6.1.17). Catalysed by acetylornithine/N-succinyldiaminopimelate aminotransferase: SMUGS5_02935.
Step 7: N-Succinyl-LL-2,6-diaminoheptanedioate => LL-2,6-Diaminoheptanedioate. N-Succinyl-LL-2,6-diaminoheptanedioate + H2O <=> Succinate + LL-2,6-Diaminoheptanedioate (R02734, EC 3.5.1.18). Catalysed by succinyl-diaminopimelate desuccinylase: SMUGS5_08675.
Step 8: LL-2,6-Diaminoheptanedioate <=> meso-2,6-Diaminoheptanedioate. Reaction R02735. No gene is listed for this step.
Step 9: meso-2,6-Diaminoheptanedioate => L-Lysine. meso-2,6-Diaminoheptanedioate <=> L-Lysine + CO2 (R00451, EC 4.1.1.20). Catalysed by diaminopimelate decarboxylase: SMUGS5_07785.

## Lysine biosynthesis, acetyl-DAP pathway, aspartate => lysine (module M00525, partly present)
Step 1: L-Aspartate => 4-Phospho-L-aspartate. Reaction R00480 (SMUGS5_07920), as in step 1 of module M00016.
Step 2: 4-Phospho-L-aspartate => L-Aspartate 4-semialdehyde. Reaction R02291 (SMUGS5_04375), as in step 2 of module M00016.
Step 3: L-Aspartate 4-semialdehyde => (2S,4S)-4-Hydroxy-2,3,4,5-tetrahydrodipicolinate. Reaction R10147 (SMUGS5_04380), as in step 3 of module M00016.
Step 4: (2S,4S)-4-Hydroxy-2,3,4,5-tetrahydrodipicolinate => 2,3,4,5-Tetrahydrodipicolinate. Reaction R04198 (SMUGS5_03990), as in step 4 of module M00016. Alternatively: Reaction R04199 (SMUGS5_03990), as in step 4 of module M00016.
Step 5: 2,3,4,5-Tetrahydrodipicolinate => N-Acetyl-L-2-amino-6-oxopimelate. Reaction R04364. No gene is listed for this step.
Step 6: N-Acetyl-L-2-amino-6-oxopimelate => N6-Acetyl-LL-2,6-diaminoheptanedioate. N6-Acetyl-LL-2,6-diaminoheptanedioate + 2-Oxoglutarate <=> N-Acetyl-L-2-amino-6-oxopimelate + L-Glutamate (R04467, EC 2.6.1.-). Catalysed by aminotransferase: SMUGS5_00100.
Step 7: N6-Acetyl-LL-2,6-diaminoheptanedioate <=> LL-2,6-Diaminoheptanedioate. N6-Acetyl-LL-2,6-diaminoheptanedioate + H2O <=> Acetate + LL-2,6-Diaminoheptanedioate (R02733, EC 3.5.1.47). Catalysed by N-acetyldiaminopimelate deacetylase: SMUGS5_01290.
Step 8: LL-2,6-Diaminoheptanedioate <=> meso-2,6-Diaminoheptanedioate. Reaction R02735. No gene is listed for this step.
Step 9: meso-2,6-Diaminoheptanedioate => L-Lysine. Reaction R00451 (SMUGS5_07785), as in step 9 of module M00016.

## Further reactions
  UDP-N-acetylmuramoyl-L-alanyl-gamma-D-glutamyl-meso-2,6-diaminopimelate => UDP-N-acetylmuramoyl-L-alanyl-D-glutamyl-6-carboxy-L-lysyl-D-alanyl-D-alanine. ATP + UDP-N-acetylmuramoyl-L-alanyl-gamma-D-glutamyl-meso-2,6-diaminopimelate + D-Alanyl-D-alanine <=> ADP + Orthophosphate + UDP-N-acetylmuramoyl-L-alanyl-D-glutamyl-6-carboxy-L-lysyl-D-alanyl-D-alanine (R04617, EC 6.3.2.10). Catalysed by UDP-N-acetylmuramoyl-tripeptide--D-alanyl-D-alanine ligase: SMUGS5_02650.
  L-Homoserine <=> L-Aspartate 4-semialdehyde. L-Homoserine + NAD+ <=> L-Aspartate 4-semialdehyde + NADH + H+ (R01773, EC 1.1.1.3). Catalysed by homoserine dehydrogenase: SMUGS5_04260.
  L-Homoserine <=> L-Aspartate 4-semialdehyde. L-Homoserine + NADP+ <=> L-Aspartate 4-semialdehyde + NADPH + H+ (R01775, EC 1.1.1.3). Catalysed by homoserine dehydrogenase: SMUGS5_04260.

## Compounds on the reference map, across all species
Acetyl-CoA; 2-Oxoglutarate; L-Lysine; L-Aspartate; L-Homoserine; 2-Oxoadipate; L-Aspartate 4-semialdehyde; N6-(L-1,3-Dicarboxypropyl)-L-lysine; LL-2,6-Diaminoheptanedioate; meso-2,6-Diaminoheptanedioate; L-2-Aminoadipate; (R)-2-Hydroxybutane-1,2,4-tricarboxylate; 4-Phospho-L-aspartate; L-2-Amino-6-oxoheptanedioate; 2,3,4,5-Tetrahydrodipicolinate; (Z)-But-1-ene-1,2,4-tricarboxylate; L-2-Aminoadipate 6-semialdehyde; N6-Acetyl-LL-2,6-diaminoheptanedioate; N-Succinyl-LL-2,6-diaminoheptanedioate; N-Succinyl-2-L-amino-6-oxoheptanedioate; UDP-N-acetylmuramoyl-L-alanyl-gamma-D-glutamyl-meso-2,6-diaminopimelate; UDP-N-acetylmuramoyl-L-alanyl-D-glutamyl-6-carboxy-L-lysyl-D-alanyl-D-alanine; alpha-Aminoadipoyl-S-acyl enzyme; N-Acetyl-L-2-amino-6-oxopimelate; L-2-Aminoadipate adenylate; Homoisocitrate; L-Pyrrolysine; LysW-gamma-L-alpha-aminoadipate; LysW-gamma-L-alpha-aminoadipyl 6-phosphate; LysW-gamma-L-alpha-aminoadipate 6-semialdehyde; LysW-gamma-L-lysine; (2S,4S)-4-Hydroxy-2,3,4,5-tetrahydrodipicolinate; (2R,3R)-3-Methylornithine; (2R,3R)-3-Methylornithinyl-N6-lysine; (2R,3R)-3-Methylglutamyl-5-semialdehyde-N6-lysine

## Related pathways
  Glycolysis / Gluconeogenesis; Citrate cycle (TCA cycle); Alanine, aspartate and glutamate metabolism; Glycine, serine and threonine metabolism; Lysine degradation; Peptidoglycan biosynthesis; Pyruvate metabolism
